Pichia stipitis (Fxe/biomodels): Pyrimidine metabolism
Organism: Scheffersomyces stipitis
43 reactions.

1. 2'-Deoxyuridine 5'-diphosphate:oxidized-thioredoxin (r150)
   UDP + Thioredoxin → H2O + Thioredoxin disulfide + dUDP  (cytosol)

2. NADPH:oxidized-thioredoxin oxidoreductase (r291)
   NADP+ + Thioredoxin ⇌ H+ + NADPH + Thioredoxin disulfide  (cytosol)

3. ATP:dUDP phosphotransferase (r621)
   ATP + dUDP → ADP + dUTP  (cytosol)

4. dUTP nucleotidohydrolase (r832)
   H2O + dUTP → Diphosphate + dUMP  (cytosol)

5. 5,10-Methylenetetrahydrofolate:dUMP C-methyltransferase (r310)
   5,10-Methylenetetrahydrofolate + dUMP → Dihydrofolate + dTMP  (cytosol)

6. ATP:dTMP phosphotransferase (r625)
   ATP + dTMP ⇌ ADP + dTDP  (cytosol)

7. ATP:dTDP phosphotransferase (r619)
   ATP + dTDP ⇌ ADP + dTTP  (cytosol)

8. deoxythymidine triphosphate:DNA deoxynucleotidyltransferase (r661)
   dTTP ⇌ Diphosphate + DNA  (cytosol)

9. Deoxycytidine triphosphate:DNA deoxynucleotidyltransferase (r660)
   dCTP ⇌ Diphosphate + DNA  (cytosol)

10. ATP:dUMP phosphotransferase (r613)
   ATP + dUMP → ADP + dUDP  (cytosol)

11. 2'-Deoxyuridine 5'-monophosphate phosphohydrolase (r735)
   H2O + dUMP → Orthophosphate + Deoxyuridine  (cytosol)

12. deoxyuridine:orthophosphate 2-deoxy-D-ribosyltransferase; (r475)
   Orthophosphate + Deoxyuridine ⇌ 2-Deoxy-D-ribose 1-phosphate + Uracil  (cytosol)

13. UMP:diphosphate phospho-alpha-D-ribosyltransferase (r486)
   5-Phospho-alpha-D-ribose 1-diphosphate + Uracil ⇌ Diphosphate + UMP  (cytosol)

14. ATP:UMP phosphotransferase (r612)
   ATP + UMP ⇌ ADP + UDP  (cytosol)

15. (S)-Dihydroorotate:oxygen oxidoreductase (r218)
   Oxygen + (S)-Dihydroorotate ⇌ H2O2 + Orotate  (mitochondria)

16. carbamoyl-phosphate:L-aspartate carbamoyltransferase (r325)
   L-Aspartate + Carbamoyl phosphate → Orthophosphate + N-Carbamoyl-L-aspartate  (cytosol)

17. (S)-dihydroorotate amidohydrolase (r801)
   H2O + (S)-Dihydroorotate ⇌ N-Carbamoyl-L-aspartate  (cytosol)

18. Orotidine-5'-phosphate:diphosphate (r476)
   Diphosphate + Orotidine 5'-phosphate ⇌ 5-Phospho-alpha-D-ribose 1-diphosphate + Orotate  (cytosol)

19. ATP:CMP phosphotransferase (r607)
   ATP + CMP ⇌ ADP + CDP  (cytosol)

20. 2'-Deoxycytidine diphosphate:oxidized-thioredoxin 2'-oxidoreductase (r151)
   Thioredoxin + CDP → H2O + Thioredoxin disulfide + dCDP  (cytosol)

21. ATP:dCMP phosphotransferase (r608)
   ATP + dCMP ⇌ ADP + dCDP  (cytosol)

22. ATP:dCDP phosphotransferase (r620)
   ATP + dCDP ⇌ ADP + dCTP  (cytosol)

23. ATP:CDP phosphotransferase (r618)
   ATP + CDP ⇌ ADP + CTP  (cytosol)

24. CTP:RNA cytidylyltransferase (DNA-directed); (r650)
   CTP ⇌ Diphosphate + RNA  (cytosol)

25. UTP:RNA uridylyltransferase (r652)
   UTP ⇌ Diphosphate + RNA  (cytosol)

26. ATP:UDP phosphotransferase (r617)
   ATP + UDP ⇌ ADP + UTP  (cytosol)

27. Uridine triphosphate pyrophosphohydrolase (r831)
   H2O + UTP → Diphosphate + UMP  (cytosol)

28. UTP:ammonia ligase (ADP-forming) (r1058)
   ATP + UTP + NH3 → ADP + Orthophosphate + CTP  (cytosol)

29. CTP:RNA cytidylyltransferase (DNA-directed); (r651)
   CTP ⇌ Diphosphate + RNA  (mitochondria)

30. UTP:RNA uridylyltransferase (r653)
   UTP ⇌ Diphosphate + RNA  (mitochondria)

31. Deoxycytidine triphosphate:DNA deoxynucleotidyltransferase (r662)
   dCTP ⇌ Diphosphate + DNA  (mitochondria)

32. deoxythymidine triphosphate:DNA deoxynucleotidyltransferase (r663)
   dTTP ⇌ Diphosphate + DNA  (mitochondria)

33. Cytidine-5'-monophosphate phosphohydrolase (r734)
   H2O + CMP → Orthophosphate + Cytidine  (cytosol)

34. ATP:cytidine 5'-phosphotransferase (r579)
   ATP + Cytidine → ADP + CMP  (cytosol)

35. GTP:cytidine 5'-phosphotransferase (r580)
   GTP + Cytidine → GDP + CMP  (cytosol)

36. Cytidine ribohydrolase (r777)
   H2O + Cytidine → D-Ribose + Cytosine  (cytosol)

37. Cytosine aminohydrolase (r808)
   H2O + Cytosine → NH3 + Uracil  (cytosol)

38. Cytidine aminohydrolase (r819)
   H2O + Cytidine → NH3 + Uridine  (cytosol)

39. ATP:uridine 5'-phosphotransferase (r581)
   ATP + Uridine → ADP + UMP  (cytosol)

40. GTP:uridine 5'-phosphotransferase (r582)
   GTP + Uridine → GDP + UMP  (cytosol)

41. dCMP aminohydrolase (r809)
   H2O + dCMP → NH3 + dUMP  (cytosol)

42. UDP-glucose glucophosphohydrolase (r838)
   H2O + UDP-glucose → D-Glucose 1-phosphate + UMP  (cytosol)

43. orotidine-5'-phosphate carboxy-lyase (UMP-forming) (r855)
   Orotidine 5'-phosphate → CO2 + UMP  (cytosol)